One subsystem of Path2Models BMID000000141310, a genome-scale metabolic model of Propionibacterium acnes (strain KPA171202 / DSM 16379): 35 reactions and 54 genes.
The model assigns no subsystems; reactions are grouped by the KEGG pathway of their KEGG reaction, so a group may be only a fragment of its pathway. Arrows are two-way because the pipeline did not curate directions.

1. Acetyl-CoA:carbon-dioxide ligase (ADP-forming), EC 6.4.1.2
   H(+) + malonyl-CoA(5-) + ADP + phosphate <-> acetyl-CoA(4-) + ATP + bicarbonate  (intracellular)
   Genes: PPA1719

2. Pyruvate:carbon-dioxide ligase (ADP-forming), EC 6.4.1.1
   pyruvate + ATP + bicarbonate <-> H(+) + oxaloacetate + ADP + phosphate  (intracellular)
   Genes: PPA2008

3. (S)-malate:NAD+ oxidoreductase, EC 1.1.1.299, 1.1.1.37, 1.1.1.38
   H(+) + NADH(2-) + oxaloacetate <-> NAD(+) + (S)-malate  (intracellular)
   Genes: PPA1740 or MetaCyc_GHO9_1758_MONOMER

4. (S)-malate hydro-lyase (fumarate-forming), EC 4.2.1.2
   H2O + fumarate(2-) <-> (S)-malate  (intracellular)
   Genes: PPA2292 or MetaCyc_GHO9_2303_MONOMER

5. (S)-malate:NAD+ oxidoreductase (decarboxylating), EC 1.1.1.38, 1.1.1.39, 1.1.1.40, 4.1.1.3
   NAD(+) + (S)-malate <-> NADH(2-) + CO(2) + pyruvate  (intracellular)
   Genes: PPA0313 or PPA0888 or MetaCyc_GHO9_313_MONOMER or MetaCyc_GHO9_899_MONOMER

6. pyruvate:thiamin diphosphate acetaldehydetransferase (decarboxylating), EC 1.2.4.1, 2.2.1.6, 4.1.1.1
   H(+) + H(+) + pyruvate + Thiamine diphosphate <-> CO(2) + 2-Hydroxyethyl-ThPP  (intracellular)
   Genes: PPA0989 or PPA2093 or PPA2094 or PPA1373 or PPA1227 or PPA1721 or PPA2092 or MetaCyc_GHO9_1491_MONOMER or MetaCyc_GHO9_1000_MONOMER or MetaCyc_GHO9_2100_MONOMER or MetaCyc_GHO9_2101_MONOMER

7. R03270, EC 1.2.4.1
   H(+) + [Dihydrolipoyllysine-residue acetyltransferase] S-acetyldihydrolipoyllysine + Thiamine diphosphate <-> 2-Hydroxyethyl-ThPP + Enzyme N6-(lipoyl)lysine  (intracellular)
   Genes: PPA0989 or PPA2093 or PPA2094 or PPA1227 or PPA1721 or PPA2092

8. enzyme N6-(dihydrolipoyl)lysine:NAD+ oxidoreductase, EC 1.8.1.4
   H(+) + NADH(2-) + Enzyme N6-(lipoyl)lysine <-> dihydrolipoylprotein + NAD(+)  (intracellular)
   Genes: PPA1227 or PPA1721 or PPA0693 or PPA1261 or PPA1904 or PPA1905 or PPA0989 or PPA2092 or PPA2093 or PPA2094

9. acetyl-CoA:enzyme N6-(dihydrolipoyl)lysine S-acetyltransferase, EC 2.3.1.12
   dihydrolipoylprotein + acetyl-CoA(4-) <-> CoA + [Dihydrolipoyllysine-residue acetyltransferase] S-acetyldihydrolipoyllysine  (intracellular)
   Genes: PPA2092 or PPA0989 or PPA1227 or PPA1721 or PPA2093 or PPA2094

10. (S)-Lactate:NAD+ oxidoreductase, EC 1.1.1.27
   H(+) + NADH(2-) + pyruvate <-> (S)-lactate + NAD(+)  (intracellular)
   Genes: PPA0012 or PPA0887 or PPA1952 or MetaCyc_GHO9_11_MONOMER or MetaCyc_GHO9_898_MONOMER or MetaCyc_GHO9_1964_MONOMER

11. (S)-Lactate:ferricytochrome-c 2-oxidoreductase, EC 1.1.2.3
   2 H(+) + pyruvate + 2 ferrocytochrome c <-> (S)-lactate + 2 ferricytochrome c  (intracellular)
   Genes: PPA0012 or PPA0887 or PPA1952

12. (S)-Lactate:oxaloacetate oxidoreductase, EC 1.1.99.7
   pyruvate + (S)-malate <-> (S)-lactate + oxaloacetate  (intracellular)
   Genes: PPA0012 or PPA0887 or PPA1952

13. (S)-lactaldehyde:NAD+ oxidoreductase, EC 1.2.1.-, 1.2.1.21, 1.2.1.22
   H2O + (S)-lactaldehyde + NAD(+) <-> 2 H(+) + NADH(2-) + (S)-lactate  (intracellular)

14. Acetaldehyde:NAD+ oxidoreductase, EC 1.17.1.4, 1.2.1.18, 1.2.1.19, 1.2.1.21, 1.2.1.22, 1.2.1.24, 1.2.1.28, 1.2.1.3, 1.2.1.31, 1.2.1.32, 1.2.1.36, 1.2.1.39, 1.2.1.41, 1.2.1.46, 1.2.1.47, 1.2.1.48, 1.2.1.5, 1.2.1.69, 1.2.1.8, 1.5.1.12
   H2O + acetaldehyde + NAD(+) <-> 2 H(+) + NADH(2-) + acetate  (intracellular)
   Genes: MetaCyc_GHO9_78_MONOMER or MetaCyc_GHO9_1759_MONOMER

15. pyruvate:ubiquinone oxidoreductase, EC 1.2.5.1
   H2O + pyruvate + Ubiquinone <-> CO(2) + acetate + Ubiquinol  (intracellular)
   Genes: PPA1468

16. ATP:acetate adenylyltransferase, EC 6.2.1.1
   H(+) + acetate + ATP <-> diphosphate(3-) + acetyl AMP  (intracellular)
   Genes: PPA0909 or PPA0910

17. acetyl adenylate:CoA acetyltransferase, EC 6.2.1.1
   H(+) + AMP + acetyl-CoA(4-) <-> CoA + acetyl AMP  (intracellular)
   Genes: PPA0909 or PPA0910

18. ATP:pyruvate,phosphate phosphotransferase, EC 2.7.9.1
   pyruvate + ATP + phosphate <-> H(+) + diphosphate(3-) + AMP + phosphoenolpyruvate  (intracellular)
   Genes: PPA2048 or MetaCyc_GHO9_2059_MONOMER

19. ATP:pyruvate 2-O-phosphotransferase, EC 2.7.1.40
   pyruvate + ATP <-> H(+) + ADP + phosphoenolpyruvate  (intracellular)
   Genes: PPA0769 or PPA0823 or MetaCyc_GHO9_778_MONOMER

20. NTP:pyruvate O2-phosphotransferase, EC 2.7.1.40
   pyruvate + ribonucleoside triphosphate <-> ribonucleoside diphosphate + phosphoenolpyruvate  (intracellular)
   Genes: PPA0769

21. ATP:pyruvate,water phosphotransferase, EC 2.7.9.2
   H2O + pyruvate + ATP <-> 2 H(+) + AMP + phosphoenolpyruvate + phosphate  (intracellular)
   Genes: PPA0769 or MetaCyc_GHO9_2059_MONOMER

22. ATP:oxaloacetate carboxy-lyase (transphosphorylating;phosphoenolpyruvate-forming), EC 4.1.1.49
   CO(2) + ADP + phosphoenolpyruvate <-> ATP + oxaloacetate  (intracellular)

23. oxaloacetate carboxy-lyase (pyruvate-forming), EC 1.1.1.38, 1.1.1.40, 4.1.1.-, 4.1.1.3
   H(+) + oxaloacetate <-> CO(2) + pyruvate  (intracellular)
   Genes: PPA2008 or MetaCyc_GHO9_2021_MONOMER

24. pyruvate:ferredoxin 2-oxidoreductase (CoA-acetylating), EC 1.2.7.-, 1.2.7.1
   H(+) + CO(2) + reduced ferredoxin + acetyl-CoA(4-) <-> CoA + oxidized ferredoxin + pyruvate  (intracellular)
   Genes: PPA0989 or PPA1227 or PPA1721 or PPA2092 or PPA2093 or PPA2094 or PPA0162 or MetaCyc_GHO9_1919_MONOMER

25. Acetyl-CoA:formate C-acetyltransferase, EC 1.97.1.4, 2.3.1.54
   CoA + pyruvate <-> acetyl-CoA(4-) + formate  (intracellular)
   Genes: PPA0989 or PPA1227 or PPA1721 or PPA2092 or PPA2093 or PPA2094

26. acetyl-CoA:3-methyl-2-oxobutanoate C-acetyltransferase (thioester-hydrolysing, carboxymethyl-forming), EC 2.3.3.13, 4.1.3.12
   H2O + acetyl-CoA(4-) + 3-methyl-2-oxobutanoate <-> H(+) + CoA + (2S)-2-isopropylmalate(2-)  (intracellular)
   Genes: PPA0941 or MetaCyc_GHO9_950_MONOMER

27. Acetate:CoA ligase (ADP-forming), EC 6.2.1.13
   CoA + acetate + ATP <-> acetyl-CoA(4-) + ADP + phosphate  (intracellular)
   Genes: PPA0909 or PPA0910

28. acetyl-CoA:glyoxylate C-acetyltransferase (thioester-hydrolysing, carboxymethyl-forming), EC 2.3.3.9, 4.1.3.2
   H2O + acetyl-CoA(4-) + glyoxylate <-> H(+) + CoA + (S)-malate  (intracellular)

29. (S)-malate:NADP+ oxidoreductase, EC 1.1.1.299, 1.1.1.82
   H(+) + oxaloacetate + NADPH <-> NADP(+) + (S)-malate  (intracellular)
   Genes: PPA1740

30. (S)-Malate:NADP+ oxidoreductase(oxaloacetate-decarboxylating), EC 1.1.1.38, 1.1.1.39, 1.1.1.40, 4.1.1.3
   CO(2) + pyruvate + NADPH <-> NADP(+) + (S)-malate  (intracellular)
   Genes: MetaCyc_GHO9_899_MONOMER

31. acetaldehyde:NAD+ oxidoreductase (CoA-acetylating), EC 1.2.1.10
   H(+) + NADH(2-) + acetyl-CoA(4-) <-> CoA + acetaldehyde + NAD(+)  (intracellular)
   Genes: MetaCyc_GHO9_78_MONOMER

32. (R)-Lactate:NAD+ oxidoreductase, EC 1.1.1.28
   H(+) + NADH(2-) + pyruvate <-> (R)-lactate + NAD(+)  (intracellular)
   Genes: MetaCyc_GHO9_539_MONOMER or MetaCyc_GHO9_540_MONOMER

33. acetyl-CoA:phosphate acetyltransferase, EC 2.3.1.8
   CoA + acetyl phosphate(2-) <-> acetyl-CoA(4-) + phosphate  (intracellular)

34. ATP:acetate phosphotransferase, EC 2.7.2.1, 2.7.2.15
   acetyl phosphate(2-) + ADP <-> acetate + ATP  (intracellular)

35. Succinate:ubiquinone oxidoreductase, EC 1.3.5.1
   succinate(2-) + Ubiquinone <-> Ubiquinol + fumarate(2-)  (intracellular)
   Genes: PPA0950 or PPA0951 or PPA0952 or PPA1437 or PPA1438 or PPA1439

Genes: PPA0989, PPA2093, PPA2094, PPA1373, PPA1227, PPA1721, PPA2092, MetaCyc_GHO9_1491_MONOMER, MetaCyc_GHO9_1000_MONOMER, MetaCyc_GHO9_2100_MONOMER, MetaCyc_GHO9_2101_MONOMER, PPA0012, PPA0887, PPA1952, MetaCyc_GHO9_11_MONOMER, MetaCyc_GHO9_898_MONOMER, MetaCyc_GHO9_1964_MONOMER, PPA0769, PPA0823, MetaCyc_GHO9_778_MONOMER, PPA0693, PPA1261, PPA1904, PPA1905, PPA2292, MetaCyc_GHO9_2303_MONOMER, PPA1740, MetaCyc_GHO9_1758_MONOMER, PPA0941, MetaCyc_GHO9_950_MONOMER, PPA2048, MetaCyc_GHO9_2059_MONOMER, PPA2008, MetaCyc_GHO9_2021_MONOMER, PPA0313, PPA0888, MetaCyc_GHO9_313_MONOMER, MetaCyc_GHO9_899_MONOMER, PPA1468, PPA0909, PPA0910, PPA1719, PPA0162, MetaCyc_GHO9_1919_MONOMER, PPA0950, PPA0951, PPA0952, PPA1437, PPA1438, PPA1439, MetaCyc_GHO9_78_MONOMER, MetaCyc_GHO9_1759_MONOMER, MetaCyc_GHO9_539_MONOMER, MetaCyc_GHO9_540_MONOMER

Subsystem: Pyruvate metabolism